Pathway: Ascorbate and aldarate metabolism - Acinetobacter baumannii BJAB0868
KEGG pathway abaj00053
Organism: Acinetobacter baumannii BJAB0868 (Prokaryotes > Bacteria > other Gammaproteobacteria > Acinetobacter)
Genes are placed on KEGG's reference pathway by orthology. The organism may not use every step.
Only part of this genome's gene assignments is listed here.
Class: Metabolism > Carbohydrate metabolism

## Reactions
UDP-glucose => UDP-glucuronate. UDP-glucose + H2O + 2 NAD+ <=> UDP-glucuronate + 2 NADH + 2 H+ (R00286, EC 1.1.1.22). Catalysed by UDPglucose 6-dehydrogenase: BJAB0868_00107.
D-Glucuronolactone <=> D-Glucarate. D-Glucuronolactone + NAD+ + 2 H2O <=> D-Glucarate + NADH + H+ (R02957, EC 1.2.1.3). Catalysed by aldehyde dehydrogenase (NAD+): BJAB0868_02649.
2,5-Dioxopentanoate <=> 2-Oxoglutarate. 2,5-Dioxopentanoate + NADP+ + H2O <=> 2-Oxoglutarate + NADPH + H+ (R00264, EC 1.2.1.26, 1.2.1.3). Catalysed by aldehyde dehydrogenase (NAD+): BJAB0868_02649; 2,5-dioxopentanoate dehydrogenase: BJAB0868_01446, BJAB0868_02025, BJAB0868_02088.
L-Arabinonate <=> 2-Dehydro-3-deoxy-L-arabinonate. L-Arabinonate <=> 2-Dehydro-3-deoxy-L-arabinonate + H2O (R02522, EC 4.2.1.25). Catalysed by L-arabonate dehydrase: BJAB0868_02091.
